miBC2022_Adlercreutzia_murintestinalis_DSM112345-draft (thh32/MiMiC2): adenosine deoxyribonucleotides de novo biosynthesis II
Organism: an organism or community that the file does not name
4 reactions and 1 gene.

1. Anaerobic Adenosine desoxribonucleotide-triphosphate reductase, EC 1.1.98.6
   H+ + ATP + Formate => CO2 + H2O + dATP  (cytosol)
   Genes: NODE_7_length_93220_cov_16.225363_83567_81264

2. Anaerobic Cytosine desoxribonucleotide-triphosphate reductase, EC 1.1.98.6
   H+ + Formate + CTP => CO2 + H2O + dCTP  (cytosol)
   Genes: NODE_7_length_93220_cov_16.225363_83567_81264

3. Anaerobic Guanine desoxribonucleotide-triphosphate reductase, EC 1.1.98.6
   H+ + Formate + GTP => CO2 + H2O + dGTP  (cytosol)
   Genes: NODE_7_length_93220_cov_16.225363_83567_81264

4. Anaerobic Uridine desoxribonucleotide-triphosphate reductase, EC 1.1.98.6
   H+ + Formate + UTP => CO2 + H2O + dUTP  (cytosol)
   Genes: NODE_7_length_93220_cov_16.225363_83567_81264